# Biosynthesis of cofactors - Serratia grimesii (part 2 of 2)
KEGG pathway sgri01240
Organism: Serratia grimesii (Prokaryotes > Bacteria > Enterobacteria > Serratia)
Derived from the reference map by orthology, which does not show that the pathway is active here.
Only part of this genome's gene assignments is listed here.

Pyrimidine ribonucleotide biosynthesis, UMP => UDP/UTP,CDP/CTP (module M00052, complete in this genome):
Step 3: UTP => CTP. ATP + UTP + Ammonia <=> ADP + Orthophosphate + CTP (R00571, EC 6.3.4.2). Catalysed by CTP synthase: pyrG_1 (SGBXF1_00727). Alternatively: ATP + UTP + L-Glutamine + H2O <=> ADP + Orthophosphate + CTP + L-Glutamate (R00573, EC 6.3.4.2). Catalysed by CTP synthase: pyrG_1.
Step 4: CTP <=> CDP. ATP + CDP <=> ADP + CTP (R00570, EC 2.7.4.6). Catalysed by nucleoside-diphosphate kinase: ndk.

Pantothenate biosynthesis, valine/L-aspartate => pantothenate (module M00119, complete in this genome):
Step 1: L-Valine <=> 3-Methyl-2-oxobutanoic acid. L-Valine + 2-Oxoglutarate <=> 3-Methyl-2-oxobutanoic acid + L-Glutamate (R01214, EC 2.6.1.42). Catalysed by branched-chain amino acid aminotransferase: ilvE (SGBXF1_04667).
Step 2: 3-Methyl-2-oxobutanoic acid => 2-Dehydropantoate. 5,10-Methylenetetrahydrofolate + 3-Methyl-2-oxobutanoic acid + H2O <=> Tetrahydrofolate + 2-Dehydropantoate (R01226, EC 2.1.2.11). Catalysed by 3-methyl-2-oxobutanoate hydroxymethyltransferase: panB (SGBXF1_04090).
Step 3: 2-Dehydropantoate => (R)-Pantoate. (R)-Pantoate + NADP+ <=> 2-Dehydropantoate + NADPH + H+ (R02472, EC 1.1.1.169). Catalysed by 2-dehydropantoate 2-reductase: panE (SGBXF1_01002).
Step 4: New starting compound: L-Aspartate => beta-Alanine. L-Aspartate <=> beta-Alanine + CO2 (R00489, EC 4.1.1.11). Catalysed by aspartate 1-decarboxylase: panD (SGBXF1_04092).
Step 5: (R)-Pantoate + beta-Alanine => Pantothenate. ATP + (R)-Pantoate + beta-Alanine <=> AMP + Diphosphate + Pantothenate (R02473, EC 6.3.2.1). Catalysed by pantoate--beta-alanine ligase: panC (SGBXF1_04091).

Coenzyme A biosynthesis, pantothenate => CoA (module M00120, complete in this genome):
Step 1: Pantothenate => D-4'-Phosphopantothenate. ATP + Pantothenate <=> ADP + D-4'-Phosphopantothenate (R03018, EC 2.7.1.33). Catalysed by type I pantothenate kinase: coaA (SGBXF1_00287).
Step 2: D-4'-Phosphopantothenate => (R)-4'-Phosphopantothenoyl-L-cysteine. CTP + D-4'-Phosphopantothenate + L-Cysteine <=> CMP + Diphosphate + (R)-4'-Phosphopantothenoyl-L-cysteine (R04231, EC 6.3.2.5). Catalysed by phosphopantothenoylcysteine decarboxylase / phosphopantothenate---cysteine ligase: coaBC (SGBXF1_04751).
Step 3: (R)-4'-Phosphopantothenoyl-L-cysteine => Pantetheine 4'-phosphate. (R)-4'-Phosphopantothenoyl-L-cysteine <=> Pantetheine 4'-phosphate + CO2 (R03269, EC 4.1.1.36). Catalysed by phosphopantothenoylcysteine decarboxylase / phosphopantothenate---cysteine ligase: coaBC.
Step 4: Pantetheine 4'-phosphate => Dephospho-CoA. ATP + Pantetheine 4'-phosphate <=> Diphosphate + Dephospho-CoA (R03035, EC 2.7.7.3). Catalysed by pantetheine-phosphate adenylyltransferase: coaD (SGBXF1_04746).
Step 5: Dephospho-CoA => CoA. ATP + Dephospho-CoA <=> ADP + CoA (R00130, EC 2.7.1.24). Catalysed by dephospho-CoA kinase: coaE (SGBXF1_00707).

Biotin biosynthesis, pimeloyl-ACP/CoA => biotin (module M00123, complete in this genome):
Step 1: Pimeloyl-[acyl-carrier protein] => 8-Amino-7-oxononanoate. Pimeloyl-[acyl-carrier protein] + L-Alanine <=> 8-Amino-7-oxononanoate + Acyl-carrier protein + CO2 (R10124, EC 2.3.1.47). Catalysed by 8-amino-7-oxononanoate synthase: bioF_1 (SGBXF1_01253).
Step 2: New starting compound: Pimeloyl-CoA => 8-Amino-7-oxononanoate. Pimeloyl-CoA + L-Alanine <=> 8-Amino-7-oxononanoate + CoA + CO2 (R03210, EC 2.3.1.47). Catalysed by 8-amino-7-oxononanoate synthase: bioF_1.
Step 3: 8-Amino-7-oxononanoate => 7,8-Diaminononanoate. S-Adenosyl-L-methionine + 8-Amino-7-oxononanoate <=> S-Adenosyl-4-methylthio-2-oxobutanoate + 7,8-Diaminononanoate (R03231, EC 2.6.1.62). Catalysed by adenosylmethionine---8-amino-7-oxononanoate aminotransferase: bioA (SGBXF1_01251).
Step 4: 7,8-Diaminononanoate => Dethiobiotin. ATP + 7,8-Diaminononanoate + CO2 <=> ADP + Orthophosphate + Dethiobiotin (R03182, EC 6.3.3.3). Catalysed by dethiobiotin synthetase: bioD1_1 (SGBXF1_01255), bioD1_2 (SGBXF1_02317).
Step 5: Dethiobiotin => Biotin. Dethiobiotin + Sulfur donor + 2 S-Adenosyl-L-methionine + 2 e- + 2 H+ <=> Biotin + 2 L-Methionine + 2 5'-Deoxyadenosine (R01078, EC 2.8.1.6). Catalysed by biotin synthase: bioB (SGBXF1_01252).

Molybdenum cofactor biosynthesis, GTP => molybdenum cofactor (module M00880, complete in this genome):
Step 1: GTP => (8S)-3',8-Cyclo-7,8-dihydroguanosine 5'-triphosphate. GTP + S-Adenosyl-L-methionine + Reduced acceptor <=> (8S)-3',8-Cyclo-7,8-dihydroguanosine 5'-triphosphate + 5'-Deoxyadenosine + L-Methionine + Acceptor (R09394, EC 4.1.99.22). Catalysed by GTP 3',8-cyclase: moaA (SGBXF1_01262).
Step 2: (8S)-3',8-Cyclo-7,8-dihydroguanosine 5'-triphosphate => Precursor Z. (8S)-3',8-Cyclo-7,8-dihydroguanosine 5'-triphosphate + H2O <=> Precursor Z + Diphosphate (R11372, EC 4.6.1.17). Catalysed by cyclic pyranopterin monophosphate synthase: moaC (SGBXF1_01264).
Step 3: Precursor Z => Molybdopterin. Precursor Z + 2 Thiocarboxy-[sulfur-carrier protein] <=> Molybdopterin + 2 Sulfur-carrier protein (R09395, EC 2.8.1.12). Catalysed by molybdopterin synthase catalytic subunit: moaE (SGBXF1_01266).
Step 4: Molybdopterin => Adenylated molybdopterin. ATP + Molybdopterin <=> Diphosphate + Adenylated molybdopterin (R09726, EC 2.7.7.75). Catalysed by molybdopterin adenylyltransferase: moaB (SGBXF1_01263); molybdopterin adenylyltransferase: mog (SGBXF1_00628).
Step 5: Adenylated molybdopterin => Molybdoenzyme molybdenum cofactor. Adenylated molybdopterin + Molybdate <=> Molybdoenzyme molybdenum cofactor + AMP + H2O (R09735, EC 2.10.1.1). Catalysed by molybdopterin molybdotransferase: moeA (SGBXF1_01512).

Adenine ribonucleotide biosynthesis, IMP => ADP,ATP (module M00049, complete in this genome):
Step 1: IMP => N6-(1,2-Dicarboxyethyl)-AMP. GTP + IMP + L-Aspartate <=> GDP + Orthophosphate + N6-(1,2-Dicarboxyethyl)-AMP (R01135, EC 6.3.4.4). Catalysed by adenylosuccinate synthase: purA (SGBXF1_00378).
Step 2: N6-(1,2-Dicarboxyethyl)-AMP => AMP. N6-(1,2-Dicarboxyethyl)-AMP <=> Fumarate + AMP (R01083, EC 4.3.2.2). Catalysed by adenylosuccinate lyase: purB (SGBXF1_02044).
Step 3: AMP => ADP. ATP + AMP <=> 2 ADP (R00127, EC 2.7.4.3). Catalysed by adenylate kinase: adk (SGBXF1_01058).
Step 4: ADP => ATP. ATP + NDP <=> ADP + Nucleoside triphosphate (R00331, EC 2.7.4.6). Catalysed by nucleoside-diphosphate kinase: ndk.

Lipoic acid biosynthesis, plants and bacteria, octanoyl-ACP => dihydrolipoyl-E2/H (module M00881, complete in this genome):
Step 1: Octanoyl-[acp] => [Lipoyl-carrier protein E2]-N6-octanoyl-L-lysine. Octanoyl-[acp] + Lipoyl-carrier protein E2 <=> [Lipoyl-carrier protein E2]-N6-octanoyl-L-lysine + Acyl-carrier protein (R12427, EC 2.3.1.181). Catalysed by lipoyl(octanoyl) transferase: lipB (SGBXF1_01123).
Step 2: [Lipoyl-carrier protein E2]-N6-octanoyl-L-lysine => Enzyme N6-(dihydrolipoyl)lysine. [Lipoyl-carrier protein E2]-N6-octanoyl-L-lysine + [Fe-S] cluster scaffold protein carrying a [4Fe-4S]2+ cluster + 2 S-Adenosyl-L-methionine + 2 Reduced [2Fe-2S] ferredoxin + 8 H+ <=> Enzyme N6-(dihydrolipoyl)lysine + [Fe-S] cluster scaffold protein + 2 Hydrogen sulfide + 4 Fe2+ + 2 L-Methionine + 2 5'-Deoxyadenosine + 2 Oxidized [2Fe-2S] ferredoxin (R12423, EC 2.8.1.8). Catalysed by lipoyl synthase: lipA (SGBXF1_01121).
Step 3: From the substrate of step 1: Octanoyl-[acp] => [Glycine cleavage system H]-N6-octanoyl-L-lysine. Octanoyl-[acp] + Glycine cleavage system H <=> [Glycine cleavage system H]-N6-octanoyl-L-lysine + Acyl-carrier protein (R12428, EC 2.3.1.181). Catalysed by lipoyl(octanoyl) transferase: lipB.
Step 4: [Glycine cleavage system H]-N6-octanoyl-L-lysine => Dihydrolipoylprotein. [Glycine cleavage system H]-N6-octanoyl-L-lysine + [Fe-S] cluster scaffold protein carrying a [4Fe-4S]2+ cluster + 2 S-Adenosyl-L-methionine + 2 Reduced [2Fe-2S] ferredoxin + 8 H+ <=> Dihydrolipoylprotein + [Fe-S] cluster scaffold protein + 2 Hydrogen sulfide + 4 Fe2+ + 2 L-Methionine + 2 5'-Deoxyadenosine + 2 Oxidized [2Fe-2S] ferredoxin (R12424, EC 2.8.1.8). Catalysed by lipoyl synthase: lipA.

Glutathione biosynthesis, glutamate => glutathione (module M00118, complete in this genome):
Step 1: L-Glutamate => gamma-L-Glutamyl-L-cysteine. ATP + L-Glutamate + L-Cysteine <=> ADP + Orthophosphate + gamma-L-Glutamyl-L-cysteine (R00894, EC 6.3.2.2). Catalysed by glutamate---cysteine ligase: gshA (SGBXF1_00786).
Step 2: gamma-L-Glutamyl-L-cysteine => Glutathione. ATP + gamma-L-Glutamyl-L-cysteine + Glycine <=> ADP + Orthophosphate + Glutathione (R00497, EC 6.3.2.3). Catalysed by glutathione synthase: gshB (SGBXF1_04122).

Pimeloyl-ACP biosynthesis, BioC-BioH pathway, malonyl-ACP => pimeloyl-ACP (module M00572, partly present):
Step 1: Malonyl-[acyl-carrier protein] => Malonyl-[acp] methyl ester. S-Adenosyl-L-methionine + Malonyl-[acyl-carrier protein] <=> S-Adenosyl-L-homocysteine + Malonyl-[acp] methyl ester (R09543, EC 2.1.1.197). Catalysed by malonyl-CoA O-methyltransferase: bioC_1 (SGBXF1_01254).
Step 2: Malonyl-[acp] methyl ester => 3-Ketoglutaryl-[acp] methyl ester. Malonyl-[acp] methyl ester + Malonyl-[acyl-carrier protein] <=> 3-Ketoglutaryl-[acp] methyl ester + CO2 + Acyl-carrier protein (R10115, EC 2.3.1.179, 2.3.1.41). Catalysed by 3-oxoacyl-[acyl-carrier-protein] synthase I: fabF_1 (SGBXF1_00824), fabB (SGBXF1_03431); 3-oxoacyl-[acyl-carrier-protein] synthase II: fabF_2 (SGBXF1_00827), fabF_3 (SGBXF1_01714), fabF_4 (SGBXF1_01922).
Step 3: 3-Ketoglutaryl-[acp] methyl ester => 3-Hydroxyglutaryl-[acp] methyl ester. 3-Ketoglutaryl-[acp] methyl ester + NADPH + H+ <=> 3-Hydroxyglutaryl-[acp] methyl ester + NADP+ (R10116, EC 1.1.1.100). Catalysed by 3-oxoacyl-[acyl-carrier protein] reductase: rhlG (SGBXF1_00130), fabG_1 (SGBXF1_00136), ped (SGBXF1_00559), fabG_2 (SGBXF1_00826), fabG_5 (SGBXF1_01920), fabG_7 (SGBXF1_03834), bdcA (SGBXF1_04382).
Step 4: 3-Hydroxyglutaryl-[acp] methyl ester => Enoylglutaryl-[acp] methyl ester. 3-Hydroxyglutaryl-[acp] methyl ester <=> Enoylglutaryl-[acp] methyl ester + H2O (R10117, EC 4.2.1.59). Catalysed by 3-hydroxyacyl-[acyl-carrier-protein] dehydratase: fabZ_1 (SGBXF1_02405), fabZ_2 (SGBXF1_03889).
Step 5: Enoylglutaryl-[acp] methyl ester => Glutaryl-[acp] methyl ester. Reaction R10118.
Step 6: Glutaryl-[acp] methyl ester => 3-Ketopimeloyl-[acp] methyl ester. Glutaryl-[acp] methyl ester + Malonyl-[acyl-carrier protein] <=> 3-Ketopimeloyl-[acp] methyl ester + CO2 + Acyl-carrier protein (R10119, EC 2.3.1.179, 2.3.1.41). Catalysed by 3-oxoacyl-[acyl-carrier-protein] synthase I: fabF_1, fabB; 3-oxoacyl-[acyl-carrier-protein] synthase II: fabF_2, fabF_3, fabF_4.
Step 7: 3-Ketopimeloyl-[acp] methyl ester => 3-Hydroxypimeloyl-[acp] methyl ester. 3-Ketopimeloyl-[acp] methyl ester + NADPH + H+ <=> 3-Hydroxypimeloyl-[acp] methyl ester + NADP+ (R10120, EC 1.1.1.100). Catalysed by 3-oxoacyl-[acyl-carrier protein] reductase: rhlG, fabG_1, ped, fabG_2, fabG_5, fabG_7, bdcA.
Step 8: 3-Hydroxypimeloyl-[acp] methyl ester => Enoylpimeloyl-[acp] methyl ester. 3-Hydroxypimeloyl-[acp] methyl ester <=> Enoylpimeloyl-[acp] methyl ester + H2O (R10121, EC 4.2.1.59). Catalysed by 3-hydroxyacyl-[acyl-carrier-protein] dehydratase: fabZ_1, fabZ_2.
Step 9: Enoylpimeloyl-[acp] methyl ester => Pimeloyl-[acyl-carrier protein] methyl ester. Reaction R10122.
Step 10: Pimeloyl-[acyl-carrier protein] methyl ester => Pimeloyl-[acyl-carrier protein]. Pimeloyl-[acyl-carrier protein] methyl ester + H2O <=> Pimeloyl-[acyl-carrier protein] + Methanol (R09725, EC 3.1.1.85). Catalysed by pimeloyl-[acyl-carrier protein] methyl ester esterase: bioH (SGBXF1_04568).

Ubiquinone biosynthesis, O2-independent, prokaryotes, chorismate (+ polyprenyl-PP) => ubiquinol (module M00989, partly present):
Step 1: Chorismate <=> 4-Hydroxybenzoate. Reaction R01302 (ubiC), as in step 1 of module M00117.
Step 2: 4-Hydroxybenzoate + all-trans-Polyprenyl diphosphate => 4-Hydroxy-3-polyprenylbenzoate. Reaction R05000 (ubiA), as in step 2 of module M00117.
Step 3: 4-Hydroxy-3-polyprenylbenzoate => 2-Polyprenylphenol. Reaction R04985 (ubiD_1, ubiX), as in step 3 of module M00117.
Step 4: 2-Polyprenylphenol => 2-Polyprenyl-6-hydroxyphenol. 2-Polyprenylphenol + Prephenate + Acceptor <=> 2-Polyprenyl-6-hydroxyphenol + Phenylpyruvate + CO2 + Reduced acceptor (R13439, EC 1.97.1.15). Catalysed by 2-(all-trans-polyprenyl)phenol 6-hydroxylase (prephenate) UbiU: yhbU_1 (SGBXF1_00449).
Step 5: 2-Polyprenyl-6-hydroxyphenol => 2-Polyprenyl-6-methoxyphenol. Reaction R08769 (ubiG_3), as in step 5 of module M00117.
Step 6: 2-Polyprenyl-6-methoxyphenol => 2-Methoxy-6-all-trans-polyprenyl-1,4-benzoquinol. 2-Polyprenyl-6-methoxyphenol + Prephenate + Acceptor <=> 2-Methoxy-6-all-trans-polyprenyl-1,4-benzoquinol + Phenylpyruvate + CO2 + Reduced acceptor (R13440, EC 1.97.1.15). Catalysed by 2-(all-trans-polyprenyl)phenol 6-hydroxylase (prephenate) UbiU: yhbU_1.
Step 7: 2-Methoxy-6-all-trans-polyprenyl-1,4-benzoquinol => 5-Methoxy-2-methyl-3-(all-trans-polyprenyl)benzene-1,4-diol. Reaction R09737 (ubiE), as in step 7 of module M00117.
Step 8: 5-Methoxy-2-methyl-3-(all-trans-polyprenyl)benzene-1,4-diol => 3-Demethylubiquinol. 5-Methoxy-2-methyl-3-(all-trans-polyprenyl)benzene-1,4-diol + Prephenate + Acceptor <=> 3-Demethylubiquinol + Phenylpyruvate + CO2 + Reduced acceptor (R13441, EC 1.97.1.15). Catalysed by 2-(all-trans-polyprenyl)phenol 6-hydroxylase (prephenate) UbiU: yhbU_1.
Step 9: 3-Demethylubiquinol => Ubiquinol. Reaction R12657 (ubiG_3), as in step 9 of module M00117.

C1-unit interconversion, prokaryotes (module M00140, partly present):
Step 1: Tetrahydrofolate => 5,10-Methylenetetrahydrofolate. 5,10-Methylenetetrahydrofolate + Glycine + H2O <=> Tetrahydrofolate + L-Serine (R00945, EC 2.1.2.1). Catalysed by glycine hydroxymethyltransferase: glyA (SGBXF1_03703).
Step 2: 5,10-Methylenetetrahydrofolate <=> 5,10-Methenyltetrahydrofolate. 5,10-Methylenetetrahydrofolate + NADP+ <=> 5,10-Methenyltetrahydrofolate + NADPH (R01220, EC 1.5.1.5). Catalysed by methylenetetrahydrofolate dehydrogenase (NADP+) / methenyltetrahydrofolate cyclohydrolase: folD (SGBXF1_01089).
Step 3: 5,10-Methenyltetrahydrofolate <=> 10-Formyltetrahydrofolate. 5,10-Methenyltetrahydrofolate + H2O <=> 10-Formyltetrahydrofolate + H+ (R01655, EC 3.5.4.9). Catalysed by methylenetetrahydrofolate dehydrogenase (NADP+) / methenyltetrahydrofolate cyclohydrolase: folD.
Step 4: 10-Formyltetrahydrofolate => Tetrahydrofolate. Reaction R00943.

Further reactions:
Cob(II)yrinate a,c diamide => Adenosyl cobyrinate a,c diamide. 2 ATP + 2 Cob(II)yrinate a,c diamide + [Reduced NADPH---hemoprotein reductase] <=> 2 Triphosphate + 2 Adenosyl cobyrinate a,c diamide + [Oxidized NADPH---hemoprotein reductase] (R12184, EC 2.5.1.17). Catalysed by cob(I)alamin adenosyltransferase: btuR (SGBXF1_02711).
Coproporphyrin III => Fe-coproporphyrin III. Fe-coproporphyrin III + 2 H+ <=> Coproporphyrin III + Fe2+ (R11329, EC 4.99.1.9). Catalysed by protoporphyrin/coproporphyrin ferrochelatase: hemH.
L-Tryptophan => L-Formylkynurenine. L-Tryptophan + Oxygen <=> L-Formylkynurenine (R00678, EC 1.13.11.11). Catalysed by tryptophan 2,3-dioxygenase: kynA (SGBXF1_03030).
D-Fructose 6-phosphate => D-Mannose 6-phosphate. D-Mannose 6-phosphate <=> D-Fructose 6-phosphate (R00772, EC 5.3.1.8). Catalysed by mannose-6-phosphate isomerase: manA (SGBXF1_02308).
D-Glucose 1-phosphate => UDP-glucose. UTP + D-Glucose 1-phosphate <=> Diphosphate + UDP-glucose (R00289, EC 2.7.7.9). Catalysed by UTP--glucose-1-phosphate uridylyltransferase: galU_1 (SGBXF1_01547), galF (SGBXF1_01548), galU_2 (SGBXF1_02750).
UDP-glucose => UDP-glucuronate. UDP-glucose + H2O + 2 NAD+ <=> UDP-glucuronate + 2 NADH + 2 H+ (R00286, EC 1.1.1.22). Catalysed by UDPglucose 6-dehydrogenase: tuaD (SGBXF1_02749).
L-Gulonate => L-Gulono-1,4-lactone. L-Gulono-1,4-lactone + H2O <=> L-Gulonate (R02933, EC 3.1.1.17). Catalysed by gluconolactonase: gnl (SGBXF1_04032).
Thiamin monophosphate => Thiamine. Thiamin monophosphate + H2O <=> Thiamine + Orthophosphate (R02135, EC 3.1.3.1). Catalysed by alkaline phosphatase: phoA.
(2R)-O-Phospho-3-sulfolactate => (2R)-3-Sulfolactate. (2R)-O-Phospho-3-sulfolactate + H2O <=> (2R)-3-Sulfolactate + Orthophosphate (R05789, EC 3.1.3.71). Catalysed by 2-phosphosulfolactate phosphatase: comB (SGBXF1_02365).
8-Amino-7-(carboxyamino)nonanoate => Dethiobiotin. 8-Amino-7-(carboxyamino)nonanoate + ATP <=> Dethiobiotin + ADP + Orthophosphate (R12934, EC 6.3.3.3). Catalysed by dethiobiotin synthetase: bioD1_1, bioD1_2.
Chorismate => 4-Amino-4-deoxychorismate. Chorismate + L-Glutamine <=> 4-Amino-4-deoxychorismate + L-Glutamate (R01716, EC 2.6.1.85). Catalysed by para-aminobenzoate synthetase component II: pabA (SGBXF1_04525); para-aminobenzoate synthetase component I: pabB (SGBXF1_02857).
4-Amino-4-deoxychorismate => 4-Aminobenzoate. 4-Amino-4-deoxychorismate <=> 4-Aminobenzoate + Pyruvate (R05553, EC 4.1.3.38). Catalysed by 4-amino-4-deoxychorismate lyase: pabC (SGBXF1_01923).
Phylloquinone => Phylloquinol. Phylloquinone + NADH + H+ <=> Phylloquinol + NAD+ (R03816, EC 1.6.5.2). Catalysed by NAD(P)H dehydrogenase (quinone): kefF_2 (SGBXF1_02491); NAD(P)H dehydrogenase (quinone): pnpB (SGBXF1_01103), wrbA (SGBXF1_01742).
Heme => Heme O. Heme + H2O + trans,trans-Farnesyl diphosphate <=> Heme O + Diphosphate (R07411, EC 2.5.1.141). Catalysed by heme o synthase: cyoE (SGBXF1_01005).
GTP => 7,8-Dihydroneopterin 3'-triphosphate. GTP + H2O <=> 7,8-Dihydroneopterin 3'-triphosphate + Formate (R00424, EC 3.5.4.16). Catalysed by GTP cyclohydrolase IA: folE; GTP cyclohydrolase IB: folE2.
7,8-Dihydroneopterin 3'-triphosphate => 6-Pyruvoyltetrahydropterin. 7,8-Dihydroneopterin 3'-triphosphate <=> 6-Pyruvoyltetrahydropterin + Triphosphate (R04286, EC 4.2.3.12). Catalysed by 6-pyruvoyltetrahydropterin/6-carboxytetrahydropterin synthase: queD (SGBXF1_00741).
4-Methyl-5-(2-phosphooxyethyl)thiazole + 4-Amino-5-hydroxymethyl-2-methylpyrimidine diphosphate => Thiamin monophosphate. 4-Amino-5-hydroxymethyl-2-methylpyrimidine diphosphate + 4-Methyl-5-(2-phosphooxyethyl)thiazole <=> Diphosphate + Thiamin monophosphate (R03223, EC 2.5.1.3). Catalysed by thiamine-phosphate pyrophosphorylase: thiE.
Menaquinone => Menaquinol. Menaquinone + H+ + NADH <=> Menaquinol + NAD+ (R02964, EC 1.6.5.2). Catalysed by NAD(P)H dehydrogenase (quinone): kefF_2; NAD(P)H dehydrogenase (quinone): pnpB, wrbA.
NAD+ => NADP+. ATP + NAD+ <=> ADP + NADP+ (R00104, EC 2.7.1.23). Catalysed by NAD+ kinase: ppnK (SGBXF1_03750).
Dihydrofolate <=> Folate. Dihydrofolate + NAD+ <=> Folate + NADH + H+ (R02235, EC 1.5.1.3). Catalysed by dihydrofolate reductase: folA_1.
Folate => Tetrahydrofolate. Tetrahydrofolate + 2 NAD+ <=> Folate + 2 NADH + 2 H+ (R00937, EC 1.5.1.3). Catalysed by dihydrofolate reductase: folA_1.
Tetrahydrofolate <=> THF-L-glutamate. ATP + Tetrahydrofolate + L-Glutamate <=> ADP + Orthophosphate + THF-L-glutamate (R00942, EC 6.3.2.17). Catalysed by dihydrofolate synthase / folylpolyglutamate synthase: folC.
Folate => Tetrahydrofolate. Tetrahydrofolate + 2 NADP+ <=> Folate + 2 NADPH + 2 H+ (R00940, EC 1.5.1.3). Catalysed by dihydrofolate reductase: folA_1.
Dihydrofolate <=> Folate. Dihydrofolate + NADP+ <=> Folate + NADPH + H+ (R02236, EC 1.5.1.3). Catalysed by dihydrofolate reductase: folA_1.
UDP-glucuronate <=> UDP-D-galacturonate (R01385, EC 5.1.3.6). Catalysed by UDP-glucuronate 4-epimerase: SGBXF1_02748.
Thiamine => 5-(2-Hydroxyethyl)-4-methylthiazole + 4-Amino-5-hydroxymethyl-2-methylpyrimidine. Thiamine + H2O <=> 4-Amino-5-hydroxymethyl-2-methylpyrimidine + 5-(2-Hydroxyethyl)-4-methylthiazole + H+ (R02133, EC 3.5.99.2). Catalysed by thiaminase (transcriptional activator TenA): tenA (SGBXF1_03152).
4-Amino-5-hydroxymethyl-2-methylpyrimidine => 4-Amino-2-methyl-5-(phosphooxymethyl)pyrimidine. ATP + 4-Amino-5-hydroxymethyl-2-methylpyrimidine <=> ADP + 4-Amino-2-methyl-5-(phosphooxymethyl)pyrimidine (R03471, EC 2.7.1.49). Catalysed by hydroxymethylpyrimidine/phosphomethylpyrimidine kinase: thiD.
5-(2-Hydroxyethyl)-4-methylthiazole => 4-Methyl-5-(2-phosphooxyethyl)thiazole. ATP + 5-(2-Hydroxyethyl)-4-methylthiazole <=> ADP + 4-Methyl-5-(2-phosphooxyethyl)thiazole (R04448, EC 2.7.1.50). Catalysed by hydroxyethylthiazole kinase: thiM (SGBXF1_03645).
Enzyme N6-(dihydrolipoyl)lysine <=> Enzyme N6-(lipoyl)lysine. Enzyme N6-(dihydrolipoyl)lysine + NAD+ <=> Enzyme N6-(lipoyl)lysine + NADH + H+ (R07618, EC 1.8.1.4). Catalysed by dihydrolipoyl dehydrogenase: lpdA (SGBXF1_04107), lpd (SGBXF1_04683).
Pyridoxal <=> Pyridoxal phosphate. ATP + Pyridoxal <=> ADP + Pyridoxal phosphate (R00174, EC 2.7.1.35). Catalysed by pyridoxine kinase: pdxY (SGBXF1_02245), pdxK (SGBXF1_02594).
L-Methionine => S-Adenosyl-L-methionine. Orthophosphate + Diphosphate + S-Adenosyl-L-methionine <=> ATP + L-Methionine + H2O (R00177, EC 2.5.1.6). Catalysed by S-adenosylmethionine synthetase: metK (SGBXF1_04075).
Nicotinamide => Nicotinate. Nicotinamide + H2O <=> Nicotinate + Ammonia (R01268, EC 3.5.1.19). Catalysed by nicotinamidase/pyrazinamidase: rutB_2 (SGBXF1_02769).
Nicotinate => Nicotinate D-ribonucleotide. Nicotinate D-ribonucleotide + Diphosphate + ADP + Orthophosphate <=> Nicotinate + 5-Phospho-alpha-D-ribose 1-diphosphate + ATP + H2O + H+ (R01724, EC 6.3.4.21). Catalysed by nicotinate phosphoribosyltransferase: pncB (SGBXF1_01697).
Cob(I)alamin => Cobamide coenzyme. ATP + Cob(I)alamin <=> Triphosphate + Cobamide coenzyme (R01492, EC 2.5.1.17). Catalysed by cob(I)alamin adenosyltransferase: btuR.
Pyridoxine <=> Pyridoxine phosphate. ATP + Pyridoxine <=> ADP + Pyridoxine phosphate (R01909, EC 2.7.1.35). Catalysed by pyridoxine kinase: pdxY, pdxK.
L-Cysteine => [Enzyme]-S-sulfanylcysteine. [Enzyme]-cysteine + L-Cysteine <=> [Enzyme]-S-sulfanylcysteine + L-Alanine (R07460, EC 2.8.1.7). Catalysed by cysteine desulfurase: iscS (SGBXF1_03695).
Octanoic acid => [Lipoyl-carrier protein E2]-N6-octanoyl-L-lysine. ATP + Octanoic acid + Lipoyl-carrier protein E2 <=> [Lipoyl-carrier protein E2]-N6-octanoyl-L-lysine + AMP + Diphosphate (R12429, EC 6.3.1.20). Catalysed by lipoate---protein ligase: lplA (SGBXF1_02183).
7,8-Dihydrobiopterin => Tetrahydrobiopterin. Tetrahydrobiopterin + NADP+ <=> 7,8-Dihydrobiopterin + NADPH + H+ (R11765, EC 1.5.1.3). Catalysed by dihydrofolate reductase: folA_1.
THF-polyglutamate <=> THF-polyglutamate. ATP + THF-polyglutamate(n) + L-Glutamate <=> ADP + Orthophosphate + THF-polyglutamate(n+1) (R04241, EC 6.3.2.17). Catalysed by dihydrofolate synthase / folylpolyglutamate synthase: folC.

Modules complete in this genome:
Riboflavin biosynthesis, plants and bacteria, GTP => riboflavin/FMN/FAD (M00125)
Tetrahydrofolate biosynthesis, GTP => THF (M00126)
Thiamine biosynthesis, prokaryotes, AIR (+ DXP/tyrosine) => TMP/TPP (M00127)
Adenine ribonucleotide biosynthesis, IMP => ADP,ATP (M00049)
De novo pyrimidine biosynthesis, glutamine (+ PRPP) => UMP (M00051)
Pyrimidine ribonucleotide biosynthesis, UMP => UDP/UTP,CDP/CTP (M00052)
NAD biosynthesis, aspartate => quinolinate => NAD (M00115)
Menaquinone biosynthesis, chorismate (+ polyprenyl-PP) => menaquinol (M00116)
Ubiquinone biosynthesis, prokaryotes, chorismate (+ polyprenyl-PP) => ubiquinol (M00117)
Glutathione biosynthesis, glutamate => glutathione (M00118)
Pantothenate biosynthesis, valine/L-aspartate => pantothenate (M00119)
Coenzyme A biosynthesis, pantothenate => CoA (M00120)
Heme biosynthesis, plants and bacteria, glutamate => heme (M00121)
Biotin biosynthesis, pimeloyl-ACP/CoA => biotin (M00123)
Pyridoxal phosphate biosynthesis, erythrose-4P => pyridoxal-P (M00124)
Siroheme biosynthesis, glutamyl-tRNA => siroheme (M00846)
Lipoic acid biosynthesis, plants and bacteria, octanoyl-ACP => dihydrolipoyl-E2/H (M00881)
Molybdenum cofactor biosynthesis, GTP => molybdenum cofactor (M00880)
